Path2Models BMID000000141249: Glucosinolate biosynthesis
Organism: Riemerella anatipestifer (strain ATCC 11845 / DSM 15868 / JCM 9532 / NCTC 11014)
3 reactions and 2 genes.
The model assigns no subsystems; reactions are grouped by the KEGG pathway of their KEGG reaction, so a group may be only a fragment of its pathway. Arrows are two-way because the pipeline did not curate directions.

- 3-methyl-2-oxobutanoate + L-glutamate <=> L-valine zwitterion + 2-oxoglutarate in the intracellular. L-Valine:2-oxoglutarate aminotransferase (EC 2.6.1.42, 2.6.1.6), encoded by RIEAN_RS02825 [Riean_0564] or RIEAN_RS08685 [Riean_1708].
- 2-oxoglutarate + L-isoleucine zwitterion <=> (S)-3-methyl-2-oxovalerate + L-glutamate in the intracellular. L-Isoleucine:2-oxoglutarate aminotransferase (EC 2.6.1.42, 2.6.1.67), encoded by RIEAN_RS02825 [Riean_0564] or RIEAN_RS08685 [Riean_1708].
- 4-methyl-2-oxopentanoate + L-glutamate <=> L-leucine zwitterion + 2-oxoglutarate in the intracellular. L-Leucine:2-oxoglutarate aminotransferase (EC 2.6.1.42, 2.6.1.6, 2.6.1.67), encoded by RIEAN_RS02825 [Riean_0564] or RIEAN_RS08685 [Riean_1708].

Genes: RIEAN_RS02825, RIEAN_RS08685